One subsystem of 352 (emmaatlls/git_repository_emma), a genome-scale metabolic model of an organism or community that the file does not name: 23 reactions and 29 genes.
The model file names no subsystems; reactions are grouped by the subsystem or pathway that their identifiers have in BiGG, VMH, KEGG or MetaCyc, so a group may be only a fragment of its pathway.

1. 3-hydroxyisobutyryl-CoA hydrolase, EC 3.1.2.4
   (S)-3-Hydroxyisobutyryl-CoA + H2O → 3-Hydroxy-2-methylpropanoate + Coenzyme A + H+  (cytosol)

2. 3-hydroxyisobutyrate dehydrogenase, EC 1.1.1.35
   3-Hydroxy-2-methylpropanoate + Nicotinamide adenine dinucleotide → H+ + (S)-Methylmalonate semialdehyde + Nicotinamide adenine dinucleotide - reduced  (cytosol)
   Genes: HDIOOA_00039 or HDIOOA_03933

3. L 3 aminoisobutyrate transaminase
   L-Alanine + (S)-Methylmalonate semialdehyde ⇌ L-3-Amino-isobutanoate + Pyruvate  (cytosol)
   Genes: HDIOOA_03509

4. 2-aceto-2-hydroxybutanoate synthase, EC 2.2.1.6
   2-Oxobutanoate + H+ + Pyruvate → (S)-2-Aceto-2-hydroxybutanoate + CO2  (cytosol)
   Genes: HDIOOA_00050 or HDIOOA_00757 or HDIOOA_04690 or (HDIOOA_00756 and HDIOOA_00757)

5. Ketol-acid reductoisomerase (2-Acetolactate), EC 1.1.1.86
   (S)-2-Aceto-2-hydroxybutanoate + H+ + Nicotinamide adenine dinucleotide phosphate - reduced ⇌ (R)-2,3-Dihydroxy-3-methylpentanoate + Nicotinamide adenine dinucleotide phosphate  (cytosol)
   Genes: HDIOOA_00755

6. Dihydroxy-acid dehydratase (2,3-dihydroxy-3-methylpentanoate), EC 4.2.1.9
   (R)-2,3-Dihydroxy-3-methylpentanoate → (S)-3-Methyl-2-oxopentanoate + H2O  (cytosol)
   Genes: HDIOOA_03468 or HDIOOA_04840

7. Isoleucine transaminase, EC 2.6.1.42
   2-Oxoglutarate + L-Isoleucine ⇌ (S)-3-Methyl-2-oxopentanoate + L-Glutamate  (cytosol)
   Genes: HDIOOA_02874

8. Leucine transaminase, EC 2.6.1.42, 2.6.1.6, 2.6.1.67
   2-Oxoglutarate + L-Leucine ⇌ 4-Methyl-2-oxopentanoate + L-Glutamate  (cytosol)
   Genes: HDIOOA_02874

9. Valine transaminase, EC 2.6.1.42, 2.6.1.6
   2-Oxoglutarate + L-Valine ⇌ 3-Methyl-2-oxobutanoate + L-Glutamate  (cytosol)
   Genes: HDIOOA_03855

10. 2-isopropylmalate synthase, EC 2.3.3.13
   3-Methyl-2-oxobutanoate + Acetyl-CoA + H2O → 3-Carboxy-3-hydroxy-4-methylpentanoate + Coenzyme A + H+  (cytosol)
   Genes: HDIOOA_00752 or HDIOOA_00753

11. 2-isopropylmalate hydratase, EC 4.2.1.33
   2-Isopropylmaleate + H2O ⇌ 3-Carboxy-3-hydroxy-4-methylpentanoate  (cytosol)
   Genes: HDIOOA_01546 or (HDIOOA_01546 and HDIOOA_01548)

12. Valine-pyruvate aminotransferase, EC 2.6.1.66
   3-Methyl-2-oxobutanoate + L-Alanine ⇌ Pyruvate + L-Valine  (cytosol)
   Genes: HDIOOA_03364 or HDIOOA_04750

13. Acetolactate synthase, EC 2.2.1.6
   H+ + 2 Pyruvate → (S)-2-Acetolactate + CO2  (cytosol)
   Genes: HDIOOA_00050 or HDIOOA_00757 or HDIOOA_04690 or (HDIOOA_00756 and HDIOOA_00757)

14. Ketol-acid reductoisomerase (2,3-dihydroxy-3-methylbutanoate), EC 1.1.1.383, 1.1.1.86
   (R)-2,3-Dihydroxy-3-methylbutanoate + Nicotinamide adenine dinucleotide phosphate ⇌ (S)-2-Acetolactate + H+ + Nicotinamide adenine dinucleotide phosphate - reduced  (cytosol)
   Genes: HDIOOA_00755

15. Dihydroxy-acid dehydratase (2,3-dihydroxy-3-methylbutanoate), EC 4.2.1.9
   (R)-2,3-Dihydroxy-3-methylbutanoate → 3-Methyl-2-oxobutanoate + H2O  (cytosol)
   Genes: HDIOOA_03468 or HDIOOA_04840

16. 3-isopropylmalate dehydrogenase, EC 1.1.1.85
   3-Carboxy-2-hydroxy-4-methylpentanoate + Nicotinamide adenine dinucleotide → 3-Carboxy-4-methyl-2-oxopentanoate + H+ + Nicotinamide adenine dinucleotide - reduced  (cytosol)
   Genes: HDIOOA_00985 or HDIOOA_01549

17. 2-Oxo-4-methyl-3-carboxypentanoate decarboxylation, EC 1.1.1.85
   3-Carboxy-4-methyl-2-oxopentanoate + H+ → 4-Methyl-2-oxopentanoate + CO2  (cytosol)
   Genes: none (spontaneous)

18. 3-isopropylmalate dehydratase, EC 4.2.1.33
   3-Carboxy-2-hydroxy-4-methylpentanoate ⇌ 2-Isopropylmaleate + H2O  (cytosol)
   Genes: HDIOOA_01546 or (HDIOOA_01546 and HDIOOA_01548)

19. Isovaleryl CoA synthetase
   3-Methylbutanoic acid + ATP + Coenzyme A → AMP + Isovaleryl-CoA + Diphosphate  (cytosol)
   Genes: HDIOOA_04849

20. MB2CFO
   Flavin adenine dinucleotide oxidized + 2-methylbutanoyl-CoA → Trans-2-Methylbut-2-enoyl-CoA + Flavin adenine dinucleotide reduced + 4 H+  (cytosol)
   Genes: HDIOOA_03581

21. Methylmalonate semialdehyde dehydrogenase, EC 1.2.1.27
   2-Methyl-3-oxopropanoate + Coenzyme A + Nicotinamide adenine dinucleotide → CO2 + Nicotinamide adenine dinucleotide - reduced + Propanoyl-CoA  (cytosol)
   Genes: HDIOOA_03240 or HDIOOA_03427

22. L-threonine deaminase, EC 4.3.1.19
   L-Threonine → 2-Oxobutanoate + Ammonium  (cytosol)
   Genes: HDIOOA_01158 or HDIOOA_01849 or HDIOOA_02063 or HDIOOA_02919 or HDIOOA_03370

23. Isoleucine biosynthesi step i
   2-Oxobutanoate + Hydroxy ethyl Thiamin diphosphate → (S)-2-Aceto-2-hydroxybutanoate + Thiamine diphosphate  (cytosol)
   Genes: HDIOOA_00050 or HDIOOA_00757 or HDIOOA_04690

Genes: HDIOOA_03509, HDIOOA_00050, HDIOOA_00757, HDIOOA_04690, HDIOOA_00756, HDIOOA_03468, HDIOOA_04840, HDIOOA_00039, HDIOOA_03933, HDIOOA_02874, HDIOOA_00985, HDIOOA_01549, HDIOOA_01546, HDIOOA_01548, HDIOOA_00752, HDIOOA_00753, HDIOOA_04849, HDIOOA_00755, HDIOOA_03581, HDIOOA_03240, HDIOOA_03427, HDIOOA_01158, HDIOOA_01849, HDIOOA_02063, HDIOOA_02919, HDIOOA_03370, HDIOOA_03855, HDIOOA_03364, HDIOOA_04750

Subsystem: Valine, leucine, and isoleucine metabolism